Organism: Escherichia coli O103:H2 str. 12009
Category: Metabolite Pathway / Metabolic
Propagated by homology from SMP0002036

## Summary
E. coli K-12 can utilize six existing hexitols as source of carbon and energy. Hexitols can enter bacterial cell by specific phosphotransferase system, which is consisted of mannose permease IID component, mannose permease IIC component and PTS system mannose-specific EIIAB component. Sorbitol-6-phosphate will be converted to fructose 6-phosphate by sorbitol-6-phosphate dehydrogenase with cofactor NAD. Sorbitol-6-phosphate will be transformed into β-D-Fructose 6-phosphate spontaneously, which the later product will undergo glycolysis I.

## References
PMID 3553176, PMID 9205837, PMID 9278503, PMID 2457575, PMID 2411636, PMID 2960675, PMID 2951378, PMID 9097040

Pathway: D-Sorbitol Degradation II (SMP0354206)